Pathway: Porphyrin metabolism - Variovorax sp. PAMC26660
KEGG pathway vaz00860
Organism: Variovorax sp. PAMC26660 (Prokaryotes > Bacteria > Betaproteobacteria > Variovorax)
Genes are placed on KEGG's reference pathway by orthology. The organism may not use every step.
Only part of this genome's gene assignments is listed here.
Class: Metabolism > Metabolism of cofactors and vitamins

Porphyrins are a group of chemical compounds with the backbone ring structure consisting of four linked pyrrole units. Metal complexes of porphyrins, as well as those of corrinoids with the one-carbon shorter ring structure, play important biological roles. They include iron-containing heme, magnesium-containing chlorophyll, nickel-containing coenzyme F430 and cobalt-containing cobamide (such as vitamin B12 coenzyme) as shown in this map.

Cobalamin biosynthesis, cobyrinate a,c-diamide => cobalamin (module M00122, complete in this genome):
Step 1: Cob(II)yrinate a,c diamide => Adenosyl cobyrinate a,c diamide. 2 ATP + 2 Cob(II)yrinate a,c diamide + [Reduced NADPH---hemoprotein reductase] <=> 2 Triphosphate + 2 Adenosyl cobyrinate a,c diamide + [Oxidized NADPH---hemoprotein reductase] (R12184, EC 2.5.1.17). Catalysed by cob(I)alamin adenosyltransferase: cobO (H7F35_32960).
Step 2: Adenosyl cobyrinate a,c diamide => Adenosyl cobyrinate hexaamide. Reaction R05225.
Step 3: Adenosyl cobyrinate hexaamide => Adenosyl cobinamide. Reaction R07302.
Step 4: Adenosyl cobinamide => Adenosyl cobinamide phosphate. Adenosyl cobinamide + ATP <=> Adenosyl cobinamide phosphate + ADP (R05221, EC 2.7.1.156). Catalysed by adenosylcobinamide kinase / adenosylcobinamide-phosphate guanylyltransferase: H7F35_32980. Alternatively: Adenosyl cobinamide + GTP <=> Adenosyl cobinamide phosphate + GDP (R06558, EC 2.7.1.156). Catalysed by adenosylcobinamide kinase / adenosylcobinamide-phosphate guanylyltransferase: H7F35_32980.
Step 5: Adenosyl cobinamide phosphate => Adenosine-GDP-cobinamide. Adenosyl cobinamide phosphate + GTP <=> Adenosine-GDP-cobinamide + Diphosphate (R05222, EC 2.7.7.62). Catalysed by adenosylcobinamide kinase / adenosylcobinamide-phosphate guanylyltransferase: H7F35_32980.
Step 6: New starting compound: Dimethylbenzimidazole => N1-(5-Phospho-alpha-D-ribosyl)-5,6-dimethylbenzimidazole. Nicotinate D-ribonucleotide + Dimethylbenzimidazole <=> Nicotinate + N1-(5-Phospho-alpha-D-ribosyl)-5,6-dimethylbenzimidazole + H+ (R04148, EC 2.4.2.21). Catalysed by nicotinate-nucleotide--dimethylbenzimidazole phosphoribosyltransferase: cobT (H7F35_32865).
Step 7: N1-(5-Phospho-alpha-D-ribosyl)-5,6-dimethylbenzimidazole => alpha-Ribazole. Reaction R04594.
Step 8: Adenosine-GDP-cobinamide + alpha-Ribazole => Cobamide coenzyme. Reaction R05223.

Cobalamin biosynthesis, aerobic, uroporphyrinogen III => precorrin 2 => cobyrinate a,c-diamide (module M00925, partly present):
Step 1: Uroporphyrinogen III => Precorrin 2. 2 S-Adenosyl-L-methionine + Uroporphyrinogen III <=> 2 S-Adenosyl-L-homocysteine + Precorrin 2 (R03194, EC 2.1.1.107). Catalysed by uroporphyrin-III C-methyltransferase: cobA (H7F35_00195).
Step 2: Precorrin 2 => Precorrin 3A. S-Adenosyl-L-methionine + Precorrin 2 <=> S-Adenosyl-L-homocysteine + Precorrin 3A + H+ (R03948, EC 2.1.1.130). Catalysed by precorrin-2/cobalt-factor-2 C20-methyltransferase: cobI (H7F35_06735).
Step 3: Precorrin 3A => Precorrin 3B. Reaction R05217.
Step 4: Precorrin 3B => Precorrin 4. S-Adenosyl-L-methionine + Precorrin 3B <=> S-Adenosyl-L-homocysteine + Precorrin 4 (R05180, EC 2.1.1.131). Catalysed by precorrin-3B C17-methyltransferase / cobalt-factor III methyltransferase: cobJ (H7F35_06720).
Step 5: Precorrin 4 => Precorrin 5. S-Adenosyl-L-methionine + Precorrin 4 <=> S-Adenosyl-L-homocysteine + Precorrin 5 (R05181, EC 2.1.1.133). Catalysed by precorrin-4/cobalt-precorrin-4 C11-methyltransferase: cobM (H7F35_06760).
Step 6: Precorrin 5 => Precorrin 6X. Reaction R05219.
Step 7: Precorrin 6X => Precorrin 6Y. Reaction R05150.
Step 8: Precorrin 6Y => Precorrin 8X. 2 S-Adenosyl-L-methionine + Precorrin 6Y <=> 2 S-Adenosyl-L-homocysteine + Precorrin 8X + CO2 (R05149, EC 2.1.1.132). Catalysed by precorrin-6B C5,15-methyltransferase / cobalt-precorrin-6B C5,C15-methyltransferase: cbiE (H7F35_06740).
Step 9: Precorrin 8X <=> Hydrogenobyrinate (R05177, EC 5.4.99.61). Catalysed by precorrin-8X/cobalt-precorrin-8 methylmutase: H7F35_06750.
Step 10: Hydrogenobyrinate => Hydrogenobyrinate a,c diamide. Reaction R05224.
Step 11: Hydrogenobyrinate a,c diamide => Cob(II)yrinate a,c diamide. Hydrogenobyrinate a,c diamide + Cobalt ion + ATP + H2O <=> Cob(II)yrinate a,c diamide + Orthophosphate + ADP + H+ (R05227, EC 6.6.1.2). Catalysed by cobaltochelatase CobN: cobN (H7F35_26030), cobN (H7F35_32940).

Siroheme biosynthesis, glutamyl-tRNA => siroheme (module M00846, partly present):
Step 1: L-Glutamyl-tRNA(Glu) => (S)-4-Amino-5-oxopentanoate. Reaction R04109.
Step 2: (S)-4-Amino-5-oxopentanoate => 5-Aminolevulinate. 5-Aminolevulinate <=> (S)-4-Amino-5-oxopentanoate (R02272, EC 5.4.3.8). Catalysed by glutamate-1-semialdehyde 2,1-aminomutase: hemL (H7F35_07365), H7F35_27855.
Step 3: 5-Aminolevulinate => Porphobilinogen. 2 5-Aminolevulinate <=> Porphobilinogen + 2 H2O (R00036, EC 4.2.1.24). Catalysed by porphobilinogen synthase: hemB (H7F35_09340).
Step 4: Porphobilinogen => Hydroxymethylbilane. 4 Porphobilinogen + H2O <=> Hydroxymethylbilane + 4 Ammonia (R00084, EC 2.5.1.61). Catalysed by hydroxymethylbilane synthase: hemC (H7F35_19880).
Step 5: Hydroxymethylbilane => Uroporphyrinogen III. Reaction R03165.
Step 6: Uroporphyrinogen III => Precorrin 2. Reaction R03194 (cobA), as in step 1 of module M00925.
Step 7: Precorrin 2 => Sirohydrochlorin. Reaction R03947.
Step 8: Sirohydrochlorin => Siroheme. Reaction R02864.

Further reactions:
Cobalt-sirohydrochlorin => Cobalt-factor III. Cobalt-sirohydrochlorin + S-Adenosyl-L-methionine <=> Cobalt-factor III + S-Adenosyl-L-homocysteine (R05808, EC 2.1.1.151). Catalysed by precorrin-2/cobalt-factor-2 C20-methyltransferase: cobI.
Cobalt-factor III => Cobalt-precorrin 4. S-Adenosyl-L-methionine + Cobalt-factor III + Reduced acceptor <=> S-Adenosyl-L-homocysteine + Cobalt-precorrin 4 + Acceptor (R11580, EC 2.1.1.272). Catalysed by precorrin-3B C17-methyltransferase / cobalt-factor III methyltransferase: cobJ.
Cobalt-precorrin 4 => Cobalt-precorrin 5A. Cobalt-precorrin 4 + S-Adenosyl-L-methionine <=> Cobalt-precorrin 5A + S-Adenosyl-L-homocysteine (R05810, EC 2.1.1.271). Catalysed by precorrin-4/cobalt-precorrin-4 C11-methyltransferase: cobM.
Cobalt-dihydro-precorrin 6 => Cobalt-precorrin 7. Cobalt-dihydro-precorrin 6 + S-Adenosyl-L-methionine <=> Cobalt-precorrin 7 + S-Adenosyl-L-homocysteine + CO2 (R07774, EC 2.1.1.196). Catalysed by precorrin-6B C5,15-methyltransferase / cobalt-precorrin-6B C5,C15-methyltransferase: cbiE.
Cobalt-precorrin 7 => Cobalt-precorrin 8. Cobalt-precorrin 7 + S-Adenosyl-L-methionine <=> Cobalt-precorrin 8 + S-Adenosyl-L-homocysteine (R07775, EC 2.1.1.289). Catalysed by precorrin-6B C5,15-methyltransferase / cobalt-precorrin-6B C5,C15-methyltransferase: cbiE.
Cobalt-precorrin 8 <=> Cobyrinate (R05814, EC 5.4.99.60). Catalysed by precorrin-8X/cobalt-precorrin-8 methylmutase: H7F35_06750.
Coproporphyrinogen III => Protoporphyrinogen IX. Coproporphyrinogen III + Oxygen <=> Protoporphyrinogen IX + 2 CO2 + 2 H2O (R03220, EC 1.3.3.3). Catalysed by coproporphyrinogen III oxidase: hemF (H7F35_32025).
Cob(I)yrinate a,c diamide => Adenosyl cobyrinate a,c diamide. Cob(I)yrinate a,c diamide + ATP <=> Adenosyl cobyrinate a,c diamide + Triphosphate (R05220, EC 2.5.1.17). Catalysed by cob(I)alamin adenosyltransferase: cobO.
Cob(I)alamin => Cobamide coenzyme. ATP + Cob(I)alamin <=> Triphosphate + Cobamide coenzyme (R01492, EC 2.5.1.17). Catalysed by cob(I)alamin adenosyltransferase: cobO.
Cobinamide => Adenosyl cobinamide. ATP + Cobinamide <=> Triphosphate + Adenosyl cobinamide (R07268, EC 2.5.1.17). Catalysed by cob(I)alamin adenosyltransferase: cobO.

Modules complete in this genome:
Heme biosynthesis, plants and bacteria, glutamate => heme (M00121)
Cobalamin biosynthesis, cobyrinate a,c-diamide => cobalamin (M00122)
